Mergem of draft translated to metanetx (mergem v1.1.0) (natJimenez/eukaryo_methods): 1D-myo-inositol hexakisphosphate biosynthesis III (Spirodela polyrrhiza)
Organism: an organism or community that the file does not name
3 reactions and 3 genes.
The model file names no subsystems; reactions are grouped by the subsystem or pathway that their identifiers have in BiGG, VMH, KEGG or MetaCyc, so a group may be only a fragment of its pathway.

- D-myo-inositol (3,4,5,6)-tetrakisphosphate + ATP → H+ + D-myo-inositol 1,3,4,5,6-pentakisphosphate + ADP in the cytosol. inositol-tetrakisphosphate 1-kinase, encoded by gp_EGW__ONE____THREE____THREE____NINE____THREE______FOUR____SIX______ONE__.
- D-myo-inositol 1,3,4,5,6-pentakisphosphate + ATP → H+ + phytate + ADP in the cytosol. inositol-1,3,4,5,6-pentakisphosphate 2-kinase, encoded by gp_EGV__NINE____NINE____EIGHT____ZERO____FIVE______FOUR____SIX______ONE__.
- D-glucopyranose 6-phosphate → 1D-myo-inositol 3-monophosphate in the cytosol. inositol-3-phosphate synthase, encoded by gp_EGV__NINE____SEVEN____FOUR____THREE____NINE______FOUR____SIX______ONE__.

Genes: gp_EGW__ONE____THREE____THREE____NINE____THREE______FOUR____SIX______ONE__, gp_EGV__NINE____SEVEN____FOUR____THREE____NINE______FOUR____SIX______ONE__, gp_EGV__NINE____NINE____EIGHT____ZERO____FIVE______FOUR____SIX______ONE__